# Pyruvate metabolism - Rhodococcus sp. W8901
KEGG pathway rhwq00620
Organism: Rhodococcus sp. W8901 (Prokaryotes > Bacteria > Actinomycetota > Rhodococcus)
Derived from the reference map by orthology, which does not show that the pathway is active here.
Only part of this genome's gene assignments is listed here.
Class: Metabolism > Carbohydrate metabolism

Pyruvate oxidation, pyruvate => acetyl-CoA (module M00307, complete in this genome):
Step 1: Pyruvate + Thiamin diphosphate => 2-(alpha-Hydroxyethyl)thiamine diphosphate. Pyruvate + Thiamin diphosphate <=> 2-(alpha-Hydroxyethyl)thiamine diphosphate + CO2 (R00014, EC 1.2.4.1). Catalysed by pyruvate dehydrogenase E1 component: aceE (HUN07_16755).
Step 2: 2-(alpha-Hydroxyethyl)thiamine diphosphate + Enzyme N6-(lipoyl)lysine <=> [Dihydrolipoyllysine-residue acetyltransferase] S-acetyldihydrolipoyllysine + Thiamin diphosphate (R03270, EC 1.2.4.1). Catalysed by pyruvate dehydrogenase E1 component: aceE.
Step 3: [Dihydrolipoyllysine-residue acetyltransferase] S-acetyldihydrolipoyllysine <=> Acetyl-CoA + Enzyme N6-(dihydrolipoyl)lysine. Acetyl-CoA + Enzyme N6-(dihydrolipoyl)lysine <=> CoA + [Dihydrolipoyllysine-residue acetyltransferase] S-acetyldihydrolipoyllysine (R02569, EC 2.3.1.12). Catalysed by pyruvate dehydrogenase E2 component (dihydrolipoyllysine-residue acetyltransferase): sucB (HUN07_16465).
  Alternative to steps 1-3: Pyruvate => Acetyl-CoA. Pyruvate + CoA + NAD+ <=> Acetyl-CoA + CO2 + NADH + H+ (R00209, EC 1.2.1.104). Catalysed by pyruvate dehydrogenase E1 component: aceE; dihydrolipoyl dehydrogenase: lpdA (HUN07_21965); pyruvate dehydrogenase E2 component (dihydrolipoyllysine-residue acetyltransferase): sucB.
Step 4: Enzyme N6-(dihydrolipoyl)lysine <=> Enzyme N6-(lipoyl)lysine. Enzyme N6-(dihydrolipoyl)lysine + NAD+ <=> Enzyme N6-(lipoyl)lysine + NADH + H+ (R07618, EC 1.8.1.4). Catalysed by dihydrolipoyl dehydrogenase: lpdA.

Further reactions:
  Phosphoenolpyruvate => Oxaloacetate. Orthophosphate + Oxaloacetate <=> H2O + Phosphoenolpyruvate + CO2 (R00345, EC 4.1.1.31). Catalysed by phosphoenolpyruvate carboxylase: ppc (HUN07_12505).
  Acetyl-CoA <=> Acetyl phosphate. Acetyl-CoA + Orthophosphate <=> CoA + Acetyl phosphate (R00230, EC 2.3.1.8). Catalysed by phosphate acetyltransferase: pta (HUN07_22285).
  Phosphoenolpyruvate => Pyruvate. ATP + Pyruvate <=> ADP + Phosphoenolpyruvate (R00200, EC 2.7.1.40). Catalysed by pyruvate kinase: pyk (HUN07_14945).
  Acetyl-CoA => Acetoacetyl-CoA. 2 Acetyl-CoA <=> CoA + Acetoacetyl-CoA (R00238, EC 2.3.1.9). Catalysed by acetyl-CoA C-acetyltransferase: HUN07_15820.
  Phosphoenolpyruvate => Pyruvate. Nucleoside triphosphate + Pyruvate <=> NDP + Phosphoenolpyruvate (R02320, EC 2.7.1.40). Catalysed by pyruvate kinase: pyk.
  Acetaldehyde <=> Acetyl-CoA. Acetaldehyde + CoA + NAD+ <=> Acetyl-CoA + NADH + H+ (R00228, EC 1.2.1.10). Catalysed by acetaldehyde dehydrogenase: HUN07_03985.
  Acetaldehyde <=> Acetate. Acetaldehyde + NADP+ + H2O <=> Acetate + NADPH + H+ (R00711, EC 1.2.1.-). Catalysed by aldehyde dehydrogenase: HUN07_20715.
  Ethanol <=> Acetaldehyde. Ethanol + NAD+ <=> Acetaldehyde + NADH + H+ (R00754, EC 1.1.1.1). Catalysed by alcohol dehydrogenase: HUN07_23410.
  (R)-S-Lactoylglutathione => (R)-Lactate. (R)-S-Lactoylglutathione + H2O <=> Glutathione + (R)-Lactate (R01736, EC 3.1.2.6). Catalysed by hydroxyacylglutathione hydrolase: HUN07_12035.

Modules complete in this genome:
  Phosphate acetyltransferase-acetate kinase pathway, acetyl-CoA => acetate (M00579)
  Pyruvate oxidation, pyruvate => acetyl-CoA (M00307)
